SRR9275023.asm1 (Gibbons-Lab/2021_microbiome_course_data): Xylan Metabolism
Organism: an organism or community that the file does not name
4 reactions and 2 genes.
The model file names no subsystems; reactions are grouped by the subsystem or pathway that their identifiers have in BiGG, VMH, KEGG or MetaCyc, so a group may be only a fragment of its pathway.

1. Alpha-glucuronidase, de-branching xylan (GLCURS1)
   H2O + Xylan (4 backbone units, 1 glcur side chain) <=> D-Glucuronate + Xylotetraose  (cytosol)

2. Exo-xylosidase (XYLOS1)
   3 H2O + Xylotetraose <=> 4 D-Xylose  (cytosol)
   Genes: k141_57_1 or k141_57_12

3. Exo-xylosidase (XYLOS2)
   2 H2O + Xylotriose <=> 3 D-Xylose  (cytosol)
   Genes: k141_57_1 or k141_57_12

4. Exo-xylosidase (XYLOS3)
   H2O + Xylobiose <=> 2 D-Xylose  (cytosol)
   Genes: k141_57_1 or k141_57_12